LLm1 (Chrats-Melkonian/mi_cheese): Carbohydrates and related molecules
Organism: an organism or community that the file does not name
11 reactions and 9 genes.
The model file names no subsystems; reactions are grouped by the subsystem or pathway that their identifiers have in BiGG, VMH, KEGG or MetaCyc, so a group may be only a fragment of its pathway.

1. Arabinose reductase, EC 1.1.1.2, 1.1.1.21
   L-Arabinose + H+ + NADPH <=> NADP+ + L Arabinitol  (cytosol)
   Genes: CHCC10675_ID_16_125

2. Beta glucosidase  cellobiose, EC 3.2.1.21, 3.2.1.74
   H2O + Cellobiose => 2 D-Glucose  (extracellular space)
   Genes: CHCC10675_ID_11_69

3. Beta glucosidase  methyl alpha D glucoside, EC 3.2.1.21
   H2O + Alpha Methyl D glucoside => D-Glucose + Methanol  (extracellular space)
   Genes: CHCC10675_ID_11_69

4. Beta glucosidase, EC 3.2.1.21
   H2O + Beta Methylglucoside => D-Glucose + Methanol  (extracellular space)
   Genes: CHCC10675_ID_11_69

5. Glyoxalate carboligase, EC 4.1.1.47
   2 Glyoxylate + H+ => CO2 + 2 Hydroxy 3 oxopropanoate  (cytosol)
   Genes: CHCC10675_ID_22_124

6. 2 hydroxy 3 oxopropionate reductase  NAD, EC 1.1.1, 1.1.1.60
   (R)-Glycerate + NAD+ <=> H+ + NADH + 2 Hydroxy 3 oxopropanoate  (cytosol)
   Genes: CHCC10675_ID_1_25

7. Gluconokinase, EC 2.7.1.12
   ATP + D Gluconate => 6-Phospho-D-gluconate + ADP + H+  (cytosol)
   Genes: CHCC10675_ID_59_10

8. Inositol catabolic reactions  lumped
   ATP + 2-Inosose => ADP + Dihydroxyacetone phosphate + 2 H+ + Malonate semialdehyde  (cytosol)
   Genes: CHCC10675_ID_60_1

9. Maltodextrin glucosidase  dextrin
   2 H2O + Dextrin => 2 D-Glucose  (cytosol)
   Genes: CHCC10675_ID_29_94

10. B phosphoglucomutase, EC 5.4.2.6
   Beta D glucose 6 phosphate <=> Beta D Glucose 1 phosphate  (cytosol)
   Genes: CHCC10675_ID_10_59

11. Salicin 6 phosphate glucohydrolase, EC 3.2.1.86
   H2O + Salicin 6-phosphate => D-Glucose 6-phosphate + 2 Hydroxymethyl phenol  (cytosol)
   Genes: CHCC10675_ID_32_152